Generated by homology with MetaCyc database (JunGeng/Microbiota-D3): formaldehyde assimilation I (serine pathway)
Organism: Haemophilus parainfluenzae ATCC 33392
7 reactions and 7 genes.

1. hydroxypyruvate reductase;hydroxypyruvate oxidoreductase;hydroxypyruvate reductase Me, EC 1.1.1.81
   (R)-glycerate + NAD(P)+ <-> NADH-P-OR-NOP + hydroxypyruvate + H+  (system)
   Genes: I6H57_RS03020 [WP_005695860.1]

2. serine hydroxymethyltransferase;5,10-methylenetetrahydrofolate:glycine hydroxymethyltransferase, EC 2.1.2.1
   L-serine + H4PteGlun <-> glycine + (-)CH2H4folate + H2O  (system)
   Genes: glyA [WP_005695448.1]

3. glycerate 2-kinase, EC 2.7.1.165
   ATP + (R)-glycerate -> 2-phospho-D-glycerate + ADP + H+  (system)
   Genes: I6H57_RS00345 [WP_005695269.1]

4. 2,3-bisphosphoglycerate-dependent phosphoglycerate mutase, EC 5.4.2.11
   2-phospho-D-glycerate <-> 3-phospho-D-glycerate  (system)
   Genes: I6H57_RS08630 [WP_005694847.1]

5. enolase;phosphoglycerate enolase;phosphopyruvate hydratase, EC 4.2.1.11
   2-phospho-D-glycerate <-> phosphoenolpyruvate + H2O  (system)
   Genes: eno [WP_005627703.1]

6. phosphoenolpyruvate carboxylase, EC 4.1.1.31
   hydrogencarbonate + phosphoenolpyruvate -> oxaloacetate + phosphate  (system)
   Genes: ppc [WP_005696248.1]

7. malate dehydrogenase;malate dehydrogenase (NAD-linked);malate dehydrogenase (NAD), EC 1.1.1.37
   (S)-malate + NAD+ <-> NADH + oxaloacetate + H+  (system)
   Genes: mdh [WP_005695814.1]